Limonene and pinene degradation in Klebsiella oxytoca (strain ATCC 8724 / DSM 4798 / JCM 20051 / NBRC 3318 / NRRL B-199 / KCTC 1686)
Subsystem of Path2Models BMID000000141743, a genome-scale metabolic model of Klebsiella oxytoca (strain ATCC 8724 / DSM 4798 / JCM 20051 / NBRC 3318 / NRRL B-199 / KCTC 1686). It holds 3 reactions and 4 genes.
The model assigns no subsystems; reactions are grouped by the KEGG pathway of their KEGG reaction, so a group may be only a fragment of its pathway. Arrows are two-way because the pipeline did not curate directions.

- H2O + perillyl aldehyde + NAD(+) ⇌ 2 H(+) + NADH(2-) + perillate in the intracellular. Aldehyde:NAD+ oxidoreductase (EC 1.2.1.3), encoded by KOX_00375.
- 3-Hydroxy-2,6-dimethyl-5-methylene-heptanoyl-CoA ⇌ trans-2-Methyl-5-isopropylhexa-2,5-dienoyl-CoA + H2O in the intracellular. trans-2-Methyl-5-isopropylhexa-2,5-dienoyl-CoA hydro-lyase (EC 4.2.1.17), encoded by KOX_07835 or KOX_19445 or KOX_26655.
- 3-Hydroxy-2,6-dimethyl-5-methylene-heptanoyl-CoA ⇌ cis-2-Methyl-5-isopropylhexa-2,5-dienoyl-CoA + H2O in the intracellular. cis-2-Methyl-5-isopropylhexa-2,5-dienoyl-CoA hydro-lyase (EC 4.2.1.17), encoded by KOX_07835 or KOX_19445 or KOX_26655.